AGORA2 Acinetobacter baumannii AB 515 8: genome-scale metabolic model of Acinetobacter baumannii AB 515 8 (version 2.01)
AGORA2 reconstructs the metabolism of human-associated microbes: drafts from KBase/ModelSEED refined with the DEMETER pipeline (Heinken et al. 2023, PMID 36658342).

The model has 1551 reactions, 1352 metabolites and 813 genes. Metabolites by compartment: cytosol 1068, extracellular space 142, periplasm 142.

Subsystems (reactions, genes):
- Transport, periplasmatic: 305, 0
- Glycerophospholipid metabolism: 182, 24
- Exchange/demand reaction: 156, 106
- Fatty acid synthesis: 131, 27
- Nucleotide interconversion: 56, 35
- Valine, leucine, and isoleucine metabolism: 36, 46
- Cell wall biosynthesis: 34, 19
- Lipopolysaccharide biosynthesis: 30, 11
- Arginine and proline metabolism: 27, 35
- Glycolysis/gluconeogenesis: 25, 36
- Folate metabolism: 24, 21
- Methionine and cysteine metabolism: 22, 25
- Glycine, serine, alanine, and threonine metabolism: 22, 28
- Ubiquinone and other terpenoid-quinone biosynthesis: 20, 8
- NAD metabolism: 19, 19
- Reactions with no subsystem: 19, 7
- Citric acid cycle: 18, 21
- Pyruvate metabolism: 18, 28
- Peptide metabolism: 18, 6
- Phenylalanine metabolism: 18, 25
- Histidine metabolism: 17, 21
- Pentose phosphate pathway: 16, 14
- Biotin metabolism: 15, 7
- Terpenoid backbone biosynthesis: 14, 8
- Purine catabolism: 13, 13
- Vitamin B12 metabolism: 13, 8
- Thiamine metabolism: 13, 14
- Vitamin B2 metabolism: 13, 12
- Purine synthesis: 12, 11
- Benzoate degradation: 11, 18
- Butanoate metabolism: 11, 23
- Tryptophan metabolism: 11, 21
- CoA synthesis: 11, 8
- Glyoxylate and dicarboxylate metabolism: 11, 16
- Lysine metabolism: 10, 16
- Vitamin B6 metabolism: 10, 9
- Glutamate metabolism: 10, 13
- Alanine and aspartate metabolism: 10, 18
- Tyrosine metabolism: 9, 14
- Aminosugar metabolism: 9, 10
- Pyrimidine synthesis: 9, 17
- Heme synthesis: 9, 8
- Propanoate metabolism: 8, 11
- Fatty acid oxidation: 8, 11
- Sulfur metabolism: 8, 12
- Pyrimidine catabolism: 8, 6
- Glutathione metabolism: 7, 11
- Urea cycle: 7, 9
- Drug metabolism: 6, 2
- Beta-alanine metabolism: 5, 10
- Unassigned: 5, 4
- Pentose and glucuronate interconversions: 4, 7
- Naphthalene degradation: 4, 2
- Others: 4, 8
- Tetrahydrobiopterin metabolism: 3, 3
- Cholesterol metabolism: 3, 2
- Fructose and mannose metabolism: 3, 4
- Nucleotide salvage pathway: 3, 2
- Inositol phosphate metabolism: 3, 1
- Nitrogen metabolism: 3, 2
- ROS detoxification: 3, 9
- Polycyclic aromatic hydrocarbon degradation: 2, 1
- Nucleotide sugar metabolism: 2, 0
- Galactose metabolism: 2, 3
- tRNA Charging: 2, 2
- Starch and sucrose metabolism: 2, 2
- Carbon fixation pathways in prokaryotes: 1, 5
- Aminobenzoate degradation: 1, 1
- Phosphonate and phosphinate metabolism: 1, 1
- Ascorbate and aldarate metabolism: 1, 1
- Miscellaneous: 1, 2
- Biosynthesis of siderophore group nonribosomal peptides: 1, 1
- Transport, extracellular: 1, 1
- Aminophosphonate metabolism: 1, 1
- Oxidative phosphorylation: 1, 1